A KEGG organism pathway
Organism: Bidens hawaiensis (Eukaryotes > Plants > Eudicots > Daisy family)
Projected from a reference pathway through KEGG orthologs, so not all of it need apply to this organism.
Only part of this genome's gene assignments is listed here.

[Reaction sequence 1 (genes listed for only part of it)]
1. Chorismate <=> Isochorismate (R01717, EC 5.4.4.2). Catalysed by isochorismate synthase / 2-succinyl-5-enolpyruvyl-6-hydroxy-3-cyclohexene-1-carboxylate synthase / 2-succinyl-6-hydroxy-2,4-cyclohexadiene-1-carboxylate synthase / o-succinylbenzoate synthase: 143552727.
2. Isochorismate => 2-Succinyl-5-enolpyruvyl-6-hydroxy-3-cyclohexene-1-carboxylate. Isochorismate + 2-Oxoglutarate <=> 2-Succinyl-5-enolpyruvyl-6-hydroxy-3-cyclohexene-1-carboxylate + CO2 (R08165, EC 2.2.1.9). Catalysed by isochorismate synthase / 2-succinyl-5-enolpyruvyl-6-hydroxy-3-cyclohexene-1-carboxylate synthase / 2-succinyl-6-hydroxy-2,4-cyclohexadiene-1-carboxylate synthase / o-succinylbenzoate synthase: 143552727.
3. 2-Succinyl-5-enolpyruvyl-6-hydroxy-3-cyclohexene-1-carboxylate => (1R,6R)-6-Hydroxy-2-succinylcyclohexa-2,4-diene-1-carboxylate. 2-Succinyl-5-enolpyruvyl-6-hydroxy-3-cyclohexene-1-carboxylate <=> (1R,6R)-6-Hydroxy-2-succinylcyclohexa-2,4-diene-1-carboxylate + Pyruvate (R08166, EC 4.2.99.20). Catalysed by isochorismate synthase / 2-succinyl-5-enolpyruvyl-6-hydroxy-3-cyclohexene-1-carboxylate synthase / 2-succinyl-6-hydroxy-2,4-cyclohexadiene-1-carboxylate synthase / o-succinylbenzoate synthase: 143552727.
4. (1R,6R)-6-Hydroxy-2-succinylcyclohexa-2,4-diene-1-carboxylate => 2-Succinylbenzoate. 2-Succinylbenzoate + H2O <=> (1R,6R)-6-Hydroxy-2-succinylcyclohexa-2,4-diene-1-carboxylate (R04031, EC 4.2.1.113). Catalysed by isochorismate synthase / 2-succinyl-5-enolpyruvyl-6-hydroxy-3-cyclohexene-1-carboxylate synthase / 2-succinyl-6-hydroxy-2,4-cyclohexadiene-1-carboxylate synthase / o-succinylbenzoate synthase: 143552727.
5. 2-Succinylbenzoate => 2-Succinylbenzoyl-CoA. ATP + 2-Succinylbenzoate + CoA <=> AMP + Diphosphate + 2-Succinylbenzoyl-CoA (R04030, EC 6.2.1.26). Catalysed by o-succinylbenzoate---CoA ligase: 143550671, 143561416.
6. 2-Succinylbenzoyl-CoA => 1,4-Dihydroxy-2-naphthoyl-CoA. Reaction R07263.
7. 1,4-Dihydroxy-2-naphthoyl-CoA => 1,4-Dihydroxy-2-naphthoate. 1,4-Dihydroxy-2-naphthoyl-CoA + H2O <=> 1,4-Dihydroxy-2-naphthoate + CoA (R07262, EC 3.1.2.28). Catalysed by 1,4-dihydroxy-2-naphthoyl-CoA hydrolase: 143592235.
8. 1,4-Dihydroxy-2-naphthoate => 2-Carboxy-1,4-naphthoquinone. Reaction R12254.
9. 2-Carboxy-1,4-naphthoquinone + Phytyl diphosphate => 2-Phytyl-1,4-naphthoquinone. Reaction R12255.
10. 2-Phytyl-1,4-naphthoquinone => Demethylphylloquinol. Reaction R11061.
11. Demethylphylloquinol => Phylloquinol. Reaction R04994.

[Reaction sequence 2]
1. UMP <=> UDP. ATP + UMP <=> ADP + UDP (R00158, EC 2.7.4.14, 2.7.4.22). Catalysed by uridylate kinase: 143587645; UMP-CMP kinase: 143545303.
2. UDP <=> UTP. ATP + UDP <=> ADP + UTP (R00156, EC 2.7.4.6). Catalysed by nucleoside-diphosphate kinase: 143555150.
3. UTP => CTP. ATP + UTP + Ammonia <=> ADP + Orthophosphate + CTP (R00571, EC 6.3.4.2). Catalysed by CTP synthase: 143632520. Alternatively: ATP + UTP + L-Glutamine + H2O <=> ADP + Orthophosphate + CTP + L-Glutamate (R00573, EC 6.3.4.2). Catalysed by CTP synthase: 143632520.
4. CTP <=> CDP. ATP + CDP <=> ADP + CTP (R00570, EC 2.7.4.6). Catalysed by nucleoside-diphosphate kinase: 143555150.

[Reaction sequence 3 (genes listed for only part of it)]
1. IMP => N6-(1,2-Dicarboxyethyl)-AMP. Reaction R01135.
2. N6-(1,2-Dicarboxyethyl)-AMP => AMP. N6-(1,2-Dicarboxyethyl)-AMP <=> Fumarate + AMP (R01083, EC 4.3.2.2). Catalysed by adenylosuccinate lyase: 143550365.
3. AMP => ADP. ATP + AMP <=> 2 ADP (R00127, EC 2.7.4.3). Catalysed by adenylate kinase: 143529853.
4. ADP => ATP. ATP + NDP <=> ADP + Nucleoside triphosphate (R00331, EC 2.7.4.6). Catalysed by nucleoside-diphosphate kinase: 143555150.

[Reaction sequence 4 (genes listed for only part of it)]
1. Octanoyl-[acp] => [Lipoyl-carrier protein E2]-N6-octanoyl-L-lysine. Octanoyl-[acp] + Lipoyl-carrier protein E2 <=> [Lipoyl-carrier protein E2]-N6-octanoyl-L-lysine + Acyl-carrier protein (R12427, EC 2.3.1.181). Catalysed by lipoyl(octanoyl) transferase: 143612868.
2. [Lipoyl-carrier protein E2]-N6-octanoyl-L-lysine => Enzyme N6-(dihydrolipoyl)lysine. Reaction R12423.
3. From the substrate of step 1: Octanoyl-[acp] => [Glycine cleavage system H]-N6-octanoyl-L-lysine. Octanoyl-[acp] + Glycine cleavage system H <=> [Glycine cleavage system H]-N6-octanoyl-L-lysine + Acyl-carrier protein (R12428, EC 2.3.1.181). Catalysed by lipoyl(octanoyl) transferase: 143612868; lipoyl(octanoyl) transferase 2: 143620150.
4. [Glycine cleavage system H]-N6-octanoyl-L-lysine => Dihydrolipoylprotein. Reaction R12424.

[Reaction sequence 5 (genes listed for only part of it)]
1. D-Fructose 6-phosphate => D-Mannose 6-phosphate. Reaction R00772.
2. D-Mannose 6-phosphate <=> D-Mannose 1-phosphate (R01818, EC 5.4.2.8). Catalysed by phosphomannomutase: 143542904, 143545259.
3. D-Mannose 1-phosphate => GDP-mannose. GTP + D-Mannose 1-phosphate <=> Diphosphate + GDP-mannose (R00885, EC 2.7.7.13). Catalysed by mannose-1-phosphate guanylyltransferase: 143570505.
4. GDP-mannose <=> GDP-L-galactose. Reaction R00889.
5. GDP-L-galactose => beta-L-Galactose 1-phosphate. Reaction R07678.
6. beta-L-Galactose 1-phosphate => L-Galactose. beta-L-Galactose 1-phosphate + H2O <=> L-Galactose + Orthophosphate (R07674, EC 3.1.3.93). Catalysed by inositol-phosphate phosphatase / L-galactose 1-phosphate phosphatase: 143601546.
7. L-Galactose => L-Galactono-1,4-lactone. Reaction R07675.
8. L-Galactono-1,4-lactone => Ascorbate. L-Galactono-1,4-lactone + 2 Ferricytochrome c <=> Ascorbate + 2 Ferrocytochrome c + 2 H+ (R00640, EC 1.3.2.3). Catalysed by L-galactono-1,4-lactone dehydrogenase: 143588395.

[Reaction sequence 6 (genes listed for only part of it)]
1. GTP => (8S)-3',8-Cyclo-7,8-dihydroguanosine 5'-triphosphate. Reaction R09394.
2. (8S)-3',8-Cyclo-7,8-dihydroguanosine 5'-triphosphate => Precursor Z. Reaction R11372.
3. Precursor Z => Molybdopterin. Precursor Z + 2 Thiocarboxy-[sulfur-carrier protein] <=> Molybdopterin + 2 Sulfur-carrier protein (R09395, EC 2.8.1.12). Catalysed by molybdopterin synthase catalytic subunit: 143534467.
4. Molybdopterin => Adenylated molybdopterin. ATP + Molybdopterin <=> Diphosphate + Adenylated molybdopterin (R09726, EC 2.7.7.75). Catalysed by gephyrin: 143611222.
5. Adenylated molybdopterin => Molybdoenzyme molybdenum cofactor. Adenylated molybdopterin + Molybdate <=> Molybdoenzyme molybdenum cofactor + AMP + H2O (R09735, EC 2.10.1.1). Catalysed by gephyrin: 143611222.

[Further reactions]
Hydroxymethylbilane => Uroporphyrinogen III. Hydroxymethylbilane <=> Uroporphyrinogen III + H2O (R03165, EC 4.2.1.75). Catalysed by uroporphyrinogen-III synthase: 143560097.
Malonyl-[acp] methyl ester => 3-Ketoglutaryl-[acp] methyl ester. Malonyl-[acp] methyl ester + Malonyl-[acyl-carrier protein] <=> 3-Ketoglutaryl-[acp] methyl ester + CO2 + Acyl-carrier protein (R10115, EC 2.3.1.179). Catalysed by 3-oxoacyl-[acyl-carrier-protein] synthase II: 143587850, 143593075, 143608318, 143616501, 143629904.
Glutaryl-[acp] methyl ester => 3-Ketopimeloyl-[acp] methyl ester. Glutaryl-[acp] methyl ester + Malonyl-[acyl-carrier protein] <=> 3-Ketopimeloyl-[acp] methyl ester + CO2 + Acyl-carrier protein (R10119, EC 2.3.1.179). Catalysed by 3-oxoacyl-[acyl-carrier-protein] synthase II: 143587850, 143593075, 143608318, 143616501, 143629904.
GTP => 2,5-Diamino-6-(5-phospho-D-ribosylamino)pyrimidin-4(3H)-one. GTP + 4 H2O <=> Formate + 2,5-Diamino-6-(5-phospho-D-ribosylamino)pyrimidin-4(3H)-one + 2 Orthophosphate (R00425, EC 3.5.4.25). Catalysed by 3,4-dihydroxy 2-butanone 4-phosphate synthase / GTP cyclohydrolase II: 143546826.
5-Amino-6-(5'-phospho-D-ribitylamino)uracil => 5-Amino-6-(1-D-ribitylamino)uracil. 5-Amino-6-(5'-phospho-D-ribitylamino)uracil + H2O <=> 5-Amino-6-(1-D-ribitylamino)uracil + Orthophosphate (R07280, EC 3.1.3.104). Catalysed by 5-amino-6-(5-phospho-D-ribitylamino)uracil phosphatase: 143552269.
D-Ribulose 5-phosphate => L-3,4-Dihydroxybutan-2-one 4-phosphate. D-Ribulose 5-phosphate <=> L-3,4-Dihydroxybutan-2-one 4-phosphate + Formate (R07281, EC 4.1.99.12). Catalysed by 3,4-dihydroxy 2-butanone 4-phosphate synthase / GTP cyclohydrolase II: 143546826.
FMN => FAD. ATP + FMN <=> Diphosphate + FAD (R00161, EC 2.7.7.2). Catalysed by FAD synthetase: 143621482.
D-Glucuronate => L-Gulonate. L-Gulonate + NADP+ <=> D-Glucuronate + NADPH + H+ (R01481, EC 1.1.1.2). Catalysed by alcohol dehydrogenase (NADP+): 143564508, 143598520, 143600196, 143617055, 143617576.
2-Oxo-3-hydroxy-4-phosphobutanoate <=> O-Phospho-4-hydroxy-L-threonine. O-Phospho-4-hydroxy-L-threonine + 2-Oxoglutarate <=> 2-Oxo-3-hydroxy-4-phosphobutanoate + L-Glutamate (R05085, EC 2.6.1.52). Catalysed by phosphoserine aminotransferase: 143573618.
(R)-4'-Phosphopantothenoyl-L-cysteine => Pantetheine 4'-phosphate. (R)-4'-Phosphopantothenoyl-L-cysteine <=> Pantetheine 4'-phosphate + CO2 (R03269, EC 4.1.1.36). Catalysed by phosphopantothenoylcysteine decarboxylase: 143579632.
Pantetheine 4'-phosphate => Dephospho-CoA. ATP + Pantetheine 4'-phosphate <=> Diphosphate + Dephospho-CoA (R03035, EC 2.7.7.3). Catalysed by pantetheine-phosphate adenylyltransferase: 143568695.
Thiamin monophosphate => Thiamine. Thiamin monophosphate + H2O <=> Thiamine + Orthophosphate (R02135, EC 3.1.3.100). Catalysed by thiamine phosphate phosphatase / amino-HMP aminohydrolase: 143562585.
Carbamoyl phosphate => N-Carbamoyl-L-aspartate. Carbamoyl phosphate + L-Aspartate <=> Orthophosphate + N-Carbamoyl-L-aspartate (R01397, EC 2.1.3.2). Catalysed by aspartate carbamoyltransferase catalytic subunit: 143574035.
Orotate + 5-Phospho-alpha-D-ribose 1-diphosphate => Orotidine 5'-phosphate. Orotidine 5'-phosphate + Diphosphate <=> Orotate + 5-Phospho-alpha-D-ribose 1-diphosphate (R01870, EC 2.4.2.10). Catalysed by uridine monophosphate synthetase: 143603866.
Orotidine 5'-phosphate => UMP. Orotidine 5'-phosphate <=> UMP + CO2 (R00965, EC 4.1.1.23). Catalysed by uridine monophosphate synthetase: 143603866.
D-Ribose 5-phosphate + D-Glyceraldehyde 3-phosphate + L-Glutamine => Pyridoxal phosphate. D-Ribose 5-phosphate + D-Glyceraldehyde 3-phosphate + L-Glutamine <=> Pyridoxal phosphate + L-Glutamate + 3 H2O + Orthophosphate (R10089, EC 4.3.3.6). Catalysed by pyridoxal 5'-phosphate synthase pdxS subunit: 143576640, 143615024.
7,8-Dihydroneopterin 3'-triphosphate => 7,8-Dihydroneopterin. 7,8-Dihydroneopterin 3'-triphosphate + 3 H2O <=> 7,8-Dihydroneopterin + 3 Orthophosphate (R04620, EC 3.1.3.1). Catalysed by alkaline phosphatase D: 143617534.
2,3-Dimethyl-5-phytylquinol <=> gamma-Tocopherol (R07502, EC 5.5.1.24). Catalysed by tocopherol cyclase: 143568543, 143593324.
2-Methyl-6-phytylquinol <=> delta-Tocopherol (R07503, EC 5.5.1.24). Catalysed by tocopherol cyclase: 143568543, 143593324.
GTP => 7,8-Dihydroneopterin 3'-triphosphate. GTP + H2O <=> 7,8-Dihydroneopterin 3'-triphosphate + Formate (R00424, EC 3.5.4.16). Catalysed by GTP cyclohydrolase IA: 143583311, 143604264.
Enzyme N6-(dihydrolipoyl)lysine <=> Enzyme N6-(lipoyl)lysine. Enzyme N6-(dihydrolipoyl)lysine + NAD+ <=> Enzyme N6-(lipoyl)lysine + NADH + H+ (R07618, EC 1.8.1.4). Catalysed by dihydrolipoyl dehydrogenase: 143583516.

This pathway is Biosynthesis of cofactors - Bidens hawaiensis.
KEGG pathway bhw01240
Class: Pathway map

[Modules complete in this genome]
Adenine ribonucleotide biosynthesis, IMP => ADP,ATP (M00049)
Pyrimidine ribonucleotide biosynthesis, UMP => UDP/UTP,CDP/CTP (M00052)
Coenzyme A biosynthesis, pantothenate => CoA (M00120)
Heme biosynthesis, plants and bacteria, glutamate => heme (M00121)
Lipoic acid biosynthesis, plants and bacteria, octanoyl-ACP => dihydrolipoyl-E2/H (M00881)
Lipoic acid biosynthesis, eukaryotes, octanoyl-ACP => dihydrolipoyl-H (M00882)
Phylloquinone biosynthesis, chorismate (+ phytyl-PP) => phylloquinol (M00932)
